Pantothenate and CoA biosynthesis - Acinetobacter baumannii TCDC-AB0715
KEGG pathway abd00770
Organism: Acinetobacter baumannii TCDC-AB0715 (Prokaryotes > Bacteria > other Gammaproteobacteria > Acinetobacter)
Genes are placed on KEGG's reference pathway by orthology. The organism may not use every step.
Class: Metabolism > Metabolism of cofactors and vitamins

[Coenzyme A biosynthesis, pantothenate => CoA (module M00120, complete in this genome)]
1. Pantothenate => D-4'-Phosphopantothenate. ATP + Pantothenate <=> ADP + D-4'-Phosphopantothenate (R03018, EC 2.7.1.33). Catalysed by type III pantothenate kinase: ABTW07_0783.
2. D-4'-Phosphopantothenate => (R)-4'-Phosphopantothenoyl-L-cysteine. CTP + D-4'-Phosphopantothenate + L-Cysteine <=> CMP + Diphosphate + (R)-4'-Phosphopantothenoyl-L-cysteine (R04231, EC 6.3.2.5). Catalysed by phosphopantothenoylcysteine decarboxylase / phosphopantothenate---cysteine ligase: coaBC (ABTW07_3384).
3. (R)-4'-Phosphopantothenoyl-L-cysteine => Pantetheine 4'-phosphate. (R)-4'-Phosphopantothenoyl-L-cysteine <=> Pantetheine 4'-phosphate + CO2 (R03269, EC 4.1.1.36). Catalysed by phosphopantothenoylcysteine decarboxylase / phosphopantothenate---cysteine ligase: coaBC.
4. Pantetheine 4'-phosphate <=> Dephospho-CoA. ATP + Pantetheine 4'-phosphate <=> Diphosphate + Dephospho-CoA (R03035, EC 2.7.7.3). Catalysed by pantetheine-phosphate adenylyltransferase: ABTW07_0829.
5. Dephospho-CoA => CoA. ATP + Dephospho-CoA <=> ADP + CoA (R00130, EC 2.7.1.24). Catalysed by dephospho-CoA kinase: coaE (ABTW07_0372).

[Pantothenate biosynthesis, valine/L-aspartate => pantothenate (module M00119, partly present)]
1. L-Valine <=> 3-Methyl-2-oxobutanoic acid. L-Valine + 2-Oxoglutarate <=> 3-Methyl-2-oxobutanoic acid + L-Glutamate (R01214, EC 2.6.1.42). Catalysed by branched-chain amino acid aminotransferase: ilvE (ABTW07_3374).
2. 3-Methyl-2-oxobutanoic acid => 2-Dehydropantoate. 5,10-Methylenetetrahydrofolate + 3-Methyl-2-oxobutanoic acid + H2O <=> Tetrahydrofolate + 2-Dehydropantoate (R01226, EC 2.1.2.11). Catalysed by 3-methyl-2-oxobutanoate hydroxymethyltransferase: panB (ABTW07_0618).
3. 2-Dehydropantoate <=> (R)-Pantoate. Reaction R02472. No gene is listed for this step.
4. New starting compound: L-Aspartate => beta-Alanine. L-Aspartate <=> beta-Alanine + CO2 (R00489, EC 4.1.1.11). Catalysed by aspartate 1-decarboxylase: ABTW07_0815.
5. (R)-Pantoate + beta-Alanine => Pantothenate. ATP + (R)-Pantoate + beta-Alanine <=> AMP + Diphosphate + Pantothenate (R02473, EC 6.3.2.1). Catalysed by pantoate--beta-alanine ligase: panC (ABTW07_0619).

[Further reactions]
- 3-Aminopropanal => beta-Alanine. 3-Aminopropanal + NAD+ + H2O <=> beta-Alanine + NADH + H+ (R00904, EC 1.2.1.3). Catalysed by aldehyde dehydrogenase (NAD+): putative aldehyde dehydrogenase (ABTW07_2857).
- Pantetheine 4'-phosphate <=> Dephospho-CoA. Dephospho-CoA + H2O <=> Pantetheine 4'-phosphate + AMP (R03036, EC 3.6.1.9). Catalysed by nucleoside triphosphate diphosphatase: ABTW07_0614.
- CoA + Apo-[acyl-carrier protein] => Acyl-carrier protein + Adenosine 3',5'-bisphosphate. CoA + Apo-[acyl-carrier protein] <=> Adenosine 3',5'-bisphosphate + Acyl-carrier protein (R01625, EC 2.7.8.-). Catalysed by 4'-phosphopantetheinyl transferase: ABTW07_0146, ABTW07_0565.
- Pyruvate => (S)-2-Acetolactate. (S)-2-Acetolactate + CO2 <=> 2 Pyruvate (R00226, EC 2.2.1.6). Catalysed by acetolactate synthase I/II/III large subunit: ABTW07_0580, ABTW07_1048; acetolactate synthase I/III small subunit: ilvN (ABTW07_0581).
- (S)-2-Acetolactate => (R)-2,3-Dihydroxy-3-methylbutanoate. (R)-2,3-Dihydroxy-3-methylbutanoate + NADP+ <=> (S)-2-Acetolactate + NADPH + H+ (R04439, EC 1.1.1.86). Catalysed by ketol-acid reductoisomerase: ilvC (ABTW07_0582).
- (R)-2,3-Dihydroxy-3-methylbutanoate => 3-Methyl-2-oxobutanoic acid. (R)-2,3-Dihydroxy-3-methylbutanoate <=> 3-Methyl-2-oxobutanoic acid + H2O (R04441, EC 4.2.1.9). Catalysed by dihydroxy-acid dehydratase: ilvD (ABTW07_3859).
- Pantetheine => Pantetheine 4'-phosphate. ATP + Pantetheine <=> ADP + Pantetheine 4'-phosphate (R02971, EC 2.7.1.33). Catalysed by type III pantothenate kinase: ABTW07_0783.
- N-((R)-Pantothenoyl)-L-cysteine => (R)-4'-Phosphopantothenoyl-L-cysteine. ATP + N-((R)-Pantothenoyl)-L-cysteine <=> ADP + (R)-4'-Phosphopantothenoyl-L-cysteine (R04391, EC 2.7.1.33). Catalysed by type III pantothenate kinase: ABTW07_0783.

[Modules complete in this genome]
- Valine/isoleucine biosynthesis, pyruvate => valine / 2-oxobutanoate => isoleucine (M00019)
- Coenzyme A biosynthesis, pantothenate => CoA (M00120)
